Reactions with no subsystem in Rhizobium loti (strain MAFF303099) (part 2 of 8)
Subsystem of Path2Models BMID000000141609, a genome-scale metabolic model of Rhizobium loti (strain MAFF303099). It holds 994 reactions and 958 genes.

110. MNXR37201_i, EC 2.3.1.-
   holo-[acyl-carrier protein] + Kdo2-lipid A(6-) ⇌ (KDO)2-(lauroyl)-lipid IVA + a myristoyl-[acp]  (intracellular)

111. MNXR62884_i, EC 6.2.1.20
   ATP + myristate + holo-[acyl-carrier protein] ⇌ diphosphate(3-) + AMP + a myristoyl-[acp]  (intracellular)
   Genes: MetaCyc_GJ9L_4263_MONOMER

112. MNXR23953_i, EC 1.3.1.9
   H(+) + NADH(2-) + a trans tetradec-2-enoyl-[acp] ⇌ a myristoyl-[acp] + NAD(+)  (intracellular)

113. MNXR61938_i, EC 6.5.1.2
   DNA + NAD(+) + (deoxynucleotides)(m) ⇌ AMP + beta-nicotinamide D-ribonucleotide + (deoxynucleotides)(m)  (intracellular)
   Genes: MetaCyc_GJ9L_1224_MONOMER or MetaCyc_GJ9L_3658_MONOMER or MetaCyc_GJ9L_5305_MONOMER

114. MNXR61937_i, EC 6.5.1.1
   diphosphate(3-) + AMP + deoxyribonucleotide ⇌ deoxyribonucleotide + ATP + (deoxynucleotides)(m)  (intracellular)
   Genes: MetaCyc_GJ9L_1224_MONOMER or MetaCyc_GJ9L_3658_MONOMER or MetaCyc_GJ9L_5305_MONOMER or MetaCyc_GJ9L_7225_MONOMER or MetaCyc_GJ9L_7279_MONOMER or MetaCyc_GJ9L_4291_MONOMER or MetaCyc_GJ9L_6399_MONOMER

115. MNXR24159_i, EC 1.-.-.-
   NADH(2-) + Ox-Hybrid-Cluster-Proteins ⇌ Red-Hybrid-Cluster-Proteins + NAD(+)  (intracellular)
   Genes: MetaCyc_GJ9L_2403_MONOMER

116. MNXR62045_i, EC 1.6.5.3
   5 H(+) + NADH(2-) + L-glutamine residue ⇌ 4 H(+) + an ubiquinol + NAD(+)  (intracellular)
   Genes: MetaCyc_GJ9L_286_MONOMER or MetaCyc_GJ9L_1080_MONOMER or MetaCyc_GJ9L_1087_MONOMER or MetaCyc_GJ9L_1078_MONOMER or MetaCyc_GJ9L_1079_MONOMER or MetaCyc_GJ9L_1081_MONOMER or MetaCyc_GJ9L_1082_MONOMER or MetaCyc_GJ9L_1083_MONOMER or MetaCyc_GJ9L_1084_MONOMER or MetaCyc_GJ9L_1085_MONOMER or MetaCyc_GJ9L_1088_MONOMER or MetaCyc_GJ9L_1089_MONOMER or MetaCyc_GJ9L_1090_MONOMER or MetaCyc_GJ9L_1091_MONOMER or MetaCyc_GJ9L_1092_MONOMER

117. MNXR63907_i, EC 1.10.3.10
   8 H(+) + 2 H2O + 2 L-glutamine residue ⇌ 8 H(+) + 2 an ubiquinol + dioxygen  (intracellular)
   Genes: MetaCyc_GJ9L_5424_MONOMER or MetaCyc_GJ9L_5425_MONOMER or MetaCyc_GJ9L_5426_MONOMER or MetaCyc_GJ9L_5427_MONOMER

118. MNXR63900_i, EC 1.1.5.3
   L-glutamine residue + sn-glycerol 3-phosphate(2-) ⇌ an ubiquinol + glycerone phosphate  (intracellular)

119. MNXR63912_i, EC 1.6.5.3, 1.6.5.9
   H(+) + NADH(2-) + L-glutamine residue ⇌ an ubiquinol + NAD(+)  (intracellular)
   Genes: MetaCyc_GJ9L_286_MONOMER or MetaCyc_GJ9L_1080_MONOMER or MetaCyc_GJ9L_1087_MONOMER

120. MNXR63940_i, EC 1.7.99.4
   nitrite + H2O + L-glutamine residue ⇌ an ubiquinol + nitrate  (intracellular)
   Genes: MetaCyc_GJ9L_2228_MONOMER

121. MNXR61449_i, EC 1.10.2.2
   2 a reduced c-type cytochrome + L-glutamine residue ⇌ an ubiquinol + 2 ferricytochrome c  (intracellular)
   Genes: MetaCyc_GJ9L_770_MONOMER or MetaCyc_GJ9L_771_MONOMER or MetaCyc_GJ9L_2109_MONOMER or MetaCyc_GJ9L_2110_MONOMER

122. MNXR63984_i
   H(+) + an ubiquinol + (S)-1-pyrroline-5-carboxylate ⇌ L-proline + L-glutamine residue  (intracellular)
   Genes: MetaCyc_GJ9L_930_MONOMER

123. MNXR63906_i, EC 1.10.3.-
   4 H(+) + 2 H2O + 2 L-glutamine residue ⇌ 4 H(+) + 2 an ubiquinol + dioxygen  (intracellular)

124. MNXR63948_i, EC 1.3.5.2, 1.3.99.11
   (S)-dihydroorotate + L-glutamine residue ⇌ an ubiquinol + orotate  (intracellular)
   Genes: MetaCyc_GJ9L_4448_MONOMER

125. MNXR61961_i, EC 1.1.5.2
   beta-D-glucose + L-glutamine residue ⇌ an ubiquinol + D-glucono-1,5-lactone  (intracellular)
   Genes: MetaCyc_GJ9L_1192_MONOMER or MetaCyc_GJ9L_4120_MONOMER or MetaCyc_GJ9L_4121_MONOMER

126. MNXR64189_i, EC 1.3.5.1
   succinate(2-) + L-glutamine residue ⇌ an ubiquinol + fumarate(2-)  (intracellular)
   Genes: MetaCyc_GJ9L_3321_MONOMER or MetaCyc_GJ9L_3319_MONOMER

127. MNXR62271_i, EC 1.1.5.5
   ethanol + L-glutamine residue ⇌ an ubiquinol + acetaldehyde  (intracellular)
   Genes: MetaCyc_GJ9L_910_MONOMER or MetaCyc_GJ9L_945_MONOMER or MetaCyc_GJ9L_1505_MONOMER or MetaCyc_GJ9L_1518_MONOMER or MetaCyc_GJ9L_2011_MONOMER or MetaCyc_GJ9L_2032_MONOMER or MetaCyc_GJ9L_4479_MONOMER or MetaCyc_GJ9L_5643_MONOMER or MetaCyc_GJ9L_5655_MONOMER or MetaCyc_GJ9L_6495_MONOMER

128. MNXR21696_i, EC 2.1.1.64
   H(+) + an ubiquinol + S-adenosyl-L-homocysteine ⇌ S-adenosyl-L-methionine + a demethylated ubiquinol  (intracellular)
   Genes: MetaCyc_GJ9L_2682_MONOMER

129. S-adenosyl-L-methionine:(E)-prop-1-ene-1,2,3-tricarboxylate 2'-O-methyltransferase, EC 2.1.1.144
   trans-aconitate(3-) + S-adenosyl-L-methionine ⇌ S-adenosyl-L-homocysteine + (2E)-3-(methoxycarbonyl)pent-2-enedioate(2-)  (intracellular)
   Genes: MetaCyc_GJ9L_1276_MONOMER

130. MNXR32316_i, EC 2.1.1.152
   H(+) + S-adenosyl-L-homocysteine + acetate + precorrin-6A ⇌ precorrin-5(8-) + S-adenosyl-L-methionine + H2O  (intracellular)
   Genes: MetaCyc_GJ9L_1163_MONOMER

131. MNXR19361_i, EC 2.1.1.77
   H(+) + S-adenosyl-L-homocysteine + a protein L-β-isoaspartate α-methyl ester ⇌ S-adenosyl-L-methionine + a [protein]-L-β-isoaspartate  (intracellular)
   Genes: MetaCyc_GJ9L_885_MONOMER or MetaCyc_GJ9L_2051_MONOMER or MetaCyc_GJ9L_862_MONOMER

132. MNXR62128_i, EC 2.3.1.184
   H(+) + 5'-S-methyl-5'-thioadenosine + N-(3-oxododecanoyl)homoserine lactone + holo-[acyl-carrier protein] ⇌ S-adenosyl-L-methionine + a 3-oxo-dodecanoyl-[acp]  (intracellular)
   Genes: MetaCyc_GJ9L_7160_MONOMER or MetaCyc_GJ9L_4412_MONOMER

133. MNXR37883_i, EC 2.3.1.41
   CO(2) + a 3-oxo-dodecanoyl-[acp] + holo-[acyl-carrier protein] ⇌ a decanoyl-[acp] + a malonyl-[acp]  (intracellular)
   Genes: MetaCyc_GJ9L_4779_MONOMER

134. MNXR63795_i, EC 2.3.1.41
   H(+) + a decanoyl-[acp] + malonyl-CoA ⇌ CoA + CO(2) + a 3-oxo-dodecanoyl-[acp]  (intracellular)
   Genes: MetaCyc_GJ9L_4779_MONOMER or MetaCyc_GJ9L_6872_MONOMER or MetaCyc_GJ9L_943_MONOMER or MetaCyc_GJ9L_944_MONOMER or MetaCyc_GJ9L_1455_MONOMER or MetaCyc_GJ9L_1841_MONOMER or MetaCyc_GJ9L_2199_MONOMER or MetaCyc_GJ9L_4233_MONOMER or MetaCyc_GJ9L_4357_MONOMER or MetaCyc_GJ9L_4572_MONOMER or MetaCyc_GJ9L_5488_MONOMER or MetaCyc_GJ9L_5524_MONOMER or MetaCyc_GJ9L_5796_MONOMER or MetaCyc_GJ9L_5982_MONOMER or MetaCyc_GJ9L_6238_MONOMER or MetaCyc_GJ9L_6677_MONOMER

135. MNXR23874_i, EC 1.1.1.100
   H(+) + NADPH + a 3-oxo-dodecanoyl-[acp] ⇌ a (R)-3-hydroxydodecanoyl-[acp] + NADP(+)  (intracellular)
   Genes: MetaCyc_GJ9L_1447_MONOMER or MetaCyc_GJ9L_1779_MONOMER or MetaCyc_GJ9L_3230_MONOMER or MetaCyc_GJ9L_4087_MONOMER or MetaCyc_GJ9L_5398_MONOMER or MetaCyc_GJ9L_6101_MONOMER

136. MNXR23875_i, EC 4.2.1.59
   H2O + a trans dodec-2-enoyl-[acp] ⇌ a (R)-3-hydroxydodecanoyl-[acp]  (intracellular)
   Genes: MetaCyc_GJ9L_1455_MONOMER or MetaCyc_GJ9L_4233_MONOMER or MetaCyc_GJ9L_5488_MONOMER or MetaCyc_GJ9L_5524_MONOMER or MetaCyc_GJ9L_5796_MONOMER or MetaCyc_GJ9L_5982_MONOMER

137. MNXR19616_i, EC 1.1.1.100
   H(+) + NADPH + a 3-oxoacyl-[acp] ⇌ NADP(+) + a (3R)-3-hydroxyacyl-[acyl-carrier protein]  (intracellular)
   Genes: MetaCyc_GJ9L_1447_MONOMER or MetaCyc_GJ9L_1779_MONOMER or MetaCyc_GJ9L_3230_MONOMER or MetaCyc_GJ9L_4087_MONOMER or MetaCyc_GJ9L_5398_MONOMER or MetaCyc_GJ9L_6101_MONOMER or MetaCyc_GJ9L_830_MONOMER or MetaCyc_GJ9L_1455_MONOMER or MetaCyc_GJ9L_4233_MONOMER or MetaCyc_GJ9L_5160_MONOMER or MetaCyc_GJ9L_5488_MONOMER or MetaCyc_GJ9L_5524_MONOMER or MetaCyc_GJ9L_5796_MONOMER or MetaCyc_GJ9L_5982_MONOMER

138. MNXR19611_i, EC 4.2.1.59
   H2O + a trans-2-enoyl-[acyl-carrier protein] ⇌ a (3R)-3-hydroxyacyl-[acyl-carrier protein]  (intracellular)
   Genes: MetaCyc_GJ9L_1455_MONOMER or MetaCyc_GJ9L_4233_MONOMER or MetaCyc_GJ9L_5488_MONOMER or MetaCyc_GJ9L_5524_MONOMER or MetaCyc_GJ9L_5796_MONOMER or MetaCyc_GJ9L_5982_MONOMER

139. MNXR23872_i, EC 1.3.1.39
   H(+) + NADPH + a trans-Δ2-decenoyl-[acp] ⇌ NADP(+) + a decanoyl-[acp]  (intracellular)
   Genes: MetaCyc_GJ9L_1455_MONOMER or MetaCyc_GJ9L_4233_MONOMER or MetaCyc_GJ9L_5488_MONOMER or MetaCyc_GJ9L_5524_MONOMER or MetaCyc_GJ9L_5796_MONOMER or MetaCyc_GJ9L_5982_MONOMER

140. MNXR23951_i, EC 1.3.1.9
   H(+) + NADH(2-) + a trans-Δ2-decenoyl-[acp] ⇌ a decanoyl-[acp] + NAD(+)  (intracellular)

141. MNXR37719_i, EC 1.5.1.-
   5,6,7,8-tetrahydrobiopterin + NAD(+) ⇌ H(+) + NADH(2-) + 7,8-dihydrobiopterin  (intracellular)

142. MNXR37718_i, EC 4.2.1.96
   4a-hydroxytetrahydrobiopterin ⇌ H2O + 7,8-dihydrobiopterin  (intracellular)
   Genes: MetaCyc_GJ9L_3386_MONOMER

143. MNXR61443_i, EC 1.1.1.178
   H(+) + NADH(2-) + 2-methylacetoacetyl-CoA(4-) ⇌ 2-methyl-3-hydroxybutyryl-CoA + NAD(+)  (intracellular)
   Genes: MetaCyc_GJ9L_2180_MONOMER

144. MNXR64201_i, EC 4.2.1.17
   H2O + 2-methylbut-2-enoyl-CoA ⇌ 2-methyl-3-hydroxybutyryl-CoA  (intracellular)
   Genes: MetaCyc_GJ9L_807_MONOMER or MetaCyc_GJ9L_3269_MONOMER or MetaCyc_GJ9L_4413_MONOMER or MetaCyc_GJ9L_6710_MONOMER or MetaCyc_GJ9L_1454_MONOMER or MetaCyc_GJ9L_3923_MONOMER or MetaCyc_GJ9L_4247_MONOMER or MetaCyc_GJ9L_4369_MONOMER or MetaCyc_GJ9L_5442_MONOMER or MetaCyc_GJ9L_5526_MONOMER or MetaCyc_GJ9L_5917_MONOMER or MetaCyc_GJ9L_6454_MONOMER or MetaCyc_GJ9L_6652_MONOMER

145. RXN-13854
   NH4(+) + 2 H2O + 3 NAD(+) ⇌ nitrite + 3 NADH(2-) + 4 H(+)  (intracellular)
   Genes: MetaCyc_GJ9L_2226_MONOMER or MetaCyc_GJ9L_2227_MONOMER

146. RXN-13773
   L-gluconate: C6H11O7 + NAD(+) ⇌ 5-dehydro-L-gluconate: C6H9O7 + NADH(2-) + H(+)  (intracellular)

147. RXN-13771
   L-glucose + NAD(+) ⇌ L-glucono-1,5-lactone: C6H10O6 + NADH(2-) + H(+)  (intracellular)

148. MNXR61444_i, EC 1.1.1.211, 1.1.1.35
   H(+) + NADH(2-) + 3-oxo-fatty acyl-CoA(4-) ⇌ a (3S)-3-hydroxyacyl-CoA + NAD(+)  (intracellular)
   Genes: MetaCyc_GJ9L_2180_MONOMER or MetaCyc_GJ9L_4404_MONOMER or MetaCyc_GJ9L_829_MONOMER or MetaCyc_GJ9L_3920_MONOMER

149. MNXR20333_i, EC 4.2.1.17, 4.2.1.74
   H2O + a trans-2-enoyl-CoA ⇌ a (3S)-3-hydroxyacyl-CoA  (intracellular)
   Genes: MetaCyc_GJ9L_807_MONOMER or MetaCyc_GJ9L_3269_MONOMER or MetaCyc_GJ9L_4413_MONOMER or MetaCyc_GJ9L_6710_MONOMER or MetaCyc_GJ9L_1454_MONOMER or MetaCyc_GJ9L_3923_MONOMER or MetaCyc_GJ9L_4247_MONOMER or MetaCyc_GJ9L_4369_MONOMER or MetaCyc_GJ9L_5442_MONOMER or MetaCyc_GJ9L_5526_MONOMER or MetaCyc_GJ9L_5917_MONOMER or MetaCyc_GJ9L_6454_MONOMER or MetaCyc_GJ9L_6652_MONOMER

150. MNXR20609_i, EC 5.1.2.3
   a (3R)-3-hydroxyacyl-CoA ⇌ a (3S)-3-hydroxyacyl-CoA  (intracellular)
   Genes: MetaCyc_GJ9L_4404_MONOMER

151. MNXR61882_i, EC 1.1.1.90
   H(+) + NADH(2-) + an aromatic aldehyde ⇌ phenol + NAD(+)  (intracellular)
   Genes: MetaCyc_GJ9L_1948_MONOMER

152. aryl-sulfate sulfohydrolase, EC 3.1.6.1
   H(+) + phenol + sulfate ⇌ aryl sulfate + H2O  (intracellular)
   Genes: MetaCyc_GJ9L_4282_MONOMER

153. phenyl acetate acetylhydrolase, EC 3.1.1.2
   H2O + phenyl acetate ⇌ H(+) + acetate + phenol  (intracellular)
   Genes: MetaCyc_GJ9L_302_MONOMER

154. citrate oxaloacetate-lyase (forming acetate from the pro-S carboxymethyl group of citrate), EC 4.1.3.6
   citrate ⇌ acetate + oxaloacetate  (intracellular)
   Genes: mll6008 or mlr0906 or mlr1323 or mlr4422 or mll3842 or mlr0629 or mlr3843 or MetaCyc_GJ9L_720_MONOMER or MetaCyc_GJ9L_1056_MONOMER or MetaCyc_GJ9L_3438_MONOMER

155. O3-acetyl-L-serine:thiosulfate 2-amino-2-carboxyethyltransferase (reducing, L-cysteine-forming), EC 2.5.1.47, 2.5.1.49, 4.2.99.8
   H(+) + thioredoxin + trioxidosulfanidosulfate(1-) + O-acetyl-L-serine zwitterion ⇌ thioredoxin disulfide + acetate + L-cysteine zwitterion + HSO(3)(-)  (intracellular)
   Genes: mll4616 or mll9227 or mlr0353 or mlr4651 or mlr8465

156. MNXR36842_i, EC 3.1.1.72
   H2O + acetylxylan ⇌ acetate + xylan  (intracellular)
   Genes: MetaCyc_GJ9L_5544_MONOMER

157. MNXR20224_i, EC 6.2.1.22
   acetate + ATP + a [citrate-lyase] (thiol form) ⇌ diphosphate(3-) + AMP + a [citrate-lyase] (acetyl form)  (intracellular)

158. MNXR19391_i, EC 2.3.1.49
   S-acetylphosphopantotheine(2-) + a [citrate-lyase] (thiol form) ⇌ D-pantetheine 4'-phosphate + a [citrate-lyase] (acetyl form)  (intracellular)

159. MNXR20227_i, EC 3.1.2.16
   6 H2O + a [citrate-lyase] (acetyl form) ⇌ 6 acetate + a [citrate-lyase] (thiol form)  (intracellular)

160. MNXR23047_i, EC 1.2.3.1
   H2O + dioxygen + acetaldehyde ⇌ H(+) + hydrogen peroxide + acetate  (intracellular)

161. O3-Acetyl-L-serine acetate-lyase (adding hydrogen sulfide), EC 2.5.1.47
   2 H(+) + acetate + L-selenocysteine zwitterion ⇌ H(+) + O-acetyl-L-serine zwitterion + hydrogen selenide  (intracellular)
   Genes: MetaCyc_GJ9L_7156_MONOMER or MetaCyc_GJ9L_6982_MONOMER or MetaCyc_GJ9L_276_MONOMER or MetaCyc_GJ9L_2972_MONOMER or MetaCyc_GJ9L_3588_MONOMER or MetaCyc_GJ9L_3618_MONOMER

162. MNXR62703_i
   H(+) + NADPH + glutathioselenol(1-) ⇌ NADP(+) + glutathione + hydrogen selenide  (intracellular)

163. MNXR24790_i
   elemental sulfur + glutathione ⇌ S-sulfanylglutathionate(1-)  (intracellular)

164. MNXR24786_i
   6 H(+) + 4 Fe(2+) + glutathione + HSO(3)(-) ⇌ H(+) + 4 Fe(3+) + 3 H2O + S-sulfanylglutathionate(1-)  (intracellular)

165. MNXR23095_i
   glutathione + intracellular S0 ⇌ S-sulfanylglutathionate(1-)  (intracellular)

166. MNXR37333_i
   2 H(+) + 2 S-sulfanylglutathionate(1-) ⇌ bisorganyltrisulfane + hydrogen sulfide  (intracellular)

167. MNXR37478_i
   a DsrC protein with an intramolecular disulfide bond + hydrogen sulfide ⇌ [DsrC] persulfide  (intracellular)

168. MNXR21810_i
   a DsrEFH complex + [DsrC] persulfide ⇌ [DsrEFH complex] persulfide + a DsrC sulfur carrier protein  (intracellular)

169. MNXR37480_i
   a DsrEFH complex + a perthiol ⇌ [DsrEFH complex] persulfide + holo-[acyl-carrier protein]  (intracellular)

170. MNXR64084_i, EC 2.3.1.41
   a cis-delta15-C34:1-[acp] + a malonyl-[acp] ⇌ a cis-delta17-3-oxo-C36:1-[acp] + CO(2) + holo-[acyl-carrier protein]  (intracellular)
   Genes: MetaCyc_GJ9L_6872_MONOMER or MetaCyc_GJ9L_943_MONOMER or MetaCyc_GJ9L_944_MONOMER or MetaCyc_GJ9L_1841_MONOMER or MetaCyc_GJ9L_2199_MONOMER or MetaCyc_GJ9L_4357_MONOMER or MetaCyc_GJ9L_4572_MONOMER or MetaCyc_GJ9L_6238_MONOMER or MetaCyc_GJ9L_6677_MONOMER

171. MNXR64086_i, EC 1.1.1.100
   H(+) + a cis-delta17-3-oxo-C36:1-[acp] + NADPH ⇌ a cis-delta17-3-hydroxyC36:1-[acp] + NADP(+)  (intracellular)
   Genes: MetaCyc_GJ9L_1447_MONOMER or MetaCyc_GJ9L_1779_MONOMER or MetaCyc_GJ9L_3230_MONOMER or MetaCyc_GJ9L_4087_MONOMER or MetaCyc_GJ9L_5398_MONOMER or MetaCyc_GJ9L_6101_MONOMER

172. MNXR23862_i, EC 1.3.1.39
   H(+) + NADPH + a crotonyl-[acp] ⇌ NADP(+) + a butyryl-[acp]  (intracellular)
   Genes: MetaCyc_GJ9L_1455_MONOMER or MetaCyc_GJ9L_4233_MONOMER or MetaCyc_GJ9L_5488_MONOMER or MetaCyc_GJ9L_5524_MONOMER or MetaCyc_GJ9L_5796_MONOMER or MetaCyc_GJ9L_5982_MONOMER

173. MNXR63792_i, EC 2.3.1.41
   H(+) + a butyryl-[acp] + malonyl-CoA ⇌ CoA + CO(2) + a 3-oxo-hexanoyl-[acp]  (intracellular)
   Genes: MetaCyc_GJ9L_4779_MONOMER or MetaCyc_GJ9L_6872_MONOMER or MetaCyc_GJ9L_943_MONOMER or MetaCyc_GJ9L_944_MONOMER or MetaCyc_GJ9L_1455_MONOMER or MetaCyc_GJ9L_1841_MONOMER or MetaCyc_GJ9L_2199_MONOMER or MetaCyc_GJ9L_4233_MONOMER or MetaCyc_GJ9L_4357_MONOMER or MetaCyc_GJ9L_4572_MONOMER or MetaCyc_GJ9L_5488_MONOMER or MetaCyc_GJ9L_5524_MONOMER or MetaCyc_GJ9L_5796_MONOMER or MetaCyc_GJ9L_5982_MONOMER or MetaCyc_GJ9L_6238_MONOMER or MetaCyc_GJ9L_6677_MONOMER

174. MNXR37880_i, EC 2.3.1.41
   CO(2) + a 3-oxo-hexanoyl-[acp] + holo-[acyl-carrier protein] ⇌ a butyryl-[acp] + a malonyl-[acp]  (intracellular)
   Genes: MetaCyc_GJ9L_4779_MONOMER

175. MNXR62129_i, EC 2.3.1.184
   H(+) + 5'-S-methyl-5'-thioadenosine + N-butyryl-L-homoserine lactone + holo-[acyl-carrier protein] ⇌ S-adenosyl-L-methionine + a butyryl-[acp]  (intracellular)
   Genes: MetaCyc_GJ9L_7160_MONOMER or MetaCyc_GJ9L_4412_MONOMER

176. MNXR23948_i, EC 1.3.1.9
   H(+) + NADH(2-) + a crotonyl-[acp] ⇌ a butyryl-[acp] + NAD(+)  (intracellular)

177. MNXR10135_i, EC 1.1.1.90
   H(+) + NADH(2-) + 3-chlorobenzaldehyde ⇌ NAD(+) + 3-chlorobenzyl alcohol  (intracellular)
   Genes: MetaCyc_GJ9L_1948_MONOMER

178. MNXR23982_i
   H2O + dimethyl sulfide + NAD(+) ⇌ H(+) + NADH(2-) + dimethyl sulfoxide  (intracellular)
   Genes: MetaCyc_GJ9L_4391_MONOMER or MetaCyc_GJ9L_4392_MONOMER or MetaCyc_GJ9L_4393_MONOMER

179. MNXR52032_i, EC 1.8.5.3
   H2O + dimethyl sulfide + a menaquinone ⇌ a menaquinol + dimethyl sulfoxide  (intracellular)
   Genes: MetaCyc_GJ9L_4391_MONOMER or MetaCyc_GJ9L_4392_MONOMER or MetaCyc_GJ9L_4393_MONOMER

180. MNXR52426_i, EC 1.7.5.1
   2 H(+) + nitrite + H2O + a menaquinone ⇌ 2 H(+) + nitrate + a menaquinol  (intracellular)
   Genes: MetaCyc_GJ9L_2228_MONOMER

181. MNXR63934_i, EC 1.3.5.3
   protoporphyrinogen(2-) + 3 a menaquinone ⇌ 3 a menaquinol + Protoporphyrin  (intracellular)

182. MNXR52112_i, EC 1.3.5.4
   succinate(2-) + a menaquinone ⇌ a menaquinol + fumarate(2-)  (intracellular)
   Genes: MetaCyc_GJ9L_3319_MONOMER

183. MNXR52452_i, EC 1.1.5.4
   a menaquinol + oxaloacetate ⇌ a menaquinone + (S)-malate  (intracellular)

184. MNXR37177_i, EC 1.1.5.4
   a quinone + (S)-malate ⇌ a quinol + oxaloacetate  (intracellular)
   Genes: MetaCyc_GJ9L_6973_MONOMER or MetaCyc_GJ9L_4050_MONOMER

185. NADPH:quinone oxidoreductase, EC 1.6.5.10, 1.6.5.2
   H(+) + a quinone + NADPH ⇌ a quinol + NADP(+)  (intracellular)
   Genes: MetaCyc_GJ9L_404_MONOMER or MetaCyc_GJ9L_1029_MONOMER or MetaCyc_GJ9L_1030_MONOMER or MetaCyc_GJ9L_2023_MONOMER or MetaCyc_GJ9L_2943_MONOMER or MetaCyc_GJ9L_3061_MONOMER or MetaCyc_GJ9L_3663_MONOMER or MetaCyc_GJ9L_5422_MONOMER or MetaCyc_GJ9L_5686_MONOMER or MetaCyc_GJ9L_6204_MONOMER

186. MNXR23878_i, EC 1.1.1.100
   H(+) + NADPH + a 3-oxo-myristoyl-[acp] ⇌ NADP(+) + an (3R)-3-hydroxymyristoyl-[acp]  (intracellular)
   Genes: MetaCyc_GJ9L_1447_MONOMER or MetaCyc_GJ9L_1779_MONOMER or MetaCyc_GJ9L_3230_MONOMER or MetaCyc_GJ9L_4087_MONOMER or MetaCyc_GJ9L_5398_MONOMER or MetaCyc_GJ9L_6101_MONOMER

187. MNXR23879_i, EC 4.2.1.59
   H2O + a trans tetradec-2-enoyl-[acp] ⇌ an (3R)-3-hydroxymyristoyl-[acp]  (intracellular)
   Genes: MetaCyc_GJ9L_514_MONOMER

188. MNXR38095_i, EC 2.3.1.129
   UDP-N-acetyl-alpha-D-glucosamine(2-) + an (3R)-3-hydroxymyristoyl-[acp] ⇌ UDP-3-O-[(3R)-3-hydroxytetradecanoyl]-N-acetyl-alpha-D-glucosamine + holo-[acyl-carrier protein]  (intracellular)
   Genes: MetaCyc_GJ9L_513_MONOMER

189. MNXR37315_i, EC 2.3.1.41
   a 3-oxo-cis-Δ7-tetradecenoyl-[acp] + CO(2) + holo-[acyl-carrier protein] ⇌ a cis-Δ5-dodecenoyl-[acp] + a malonyl-[acp]  (intracellular)
   Genes: MetaCyc_GJ9L_4779_MONOMER or MetaCyc_GJ9L_6872_MONOMER or MetaCyc_GJ9L_943_MONOMER or MetaCyc_GJ9L_944_MONOMER or MetaCyc_GJ9L_1841_MONOMER or MetaCyc_GJ9L_2199_MONOMER or MetaCyc_GJ9L_4357_MONOMER or MetaCyc_GJ9L_4572_MONOMER or MetaCyc_GJ9L_6238_MONOMER or MetaCyc_GJ9L_6677_MONOMER

190. MNXR24132_i, EC 1.3.1.10
   H(+) + a trans-Δ3-cis-Δ5-dodecenoyl-[acp] + NADPH ⇌ a cis-Δ5-dodecenoyl-[acp] + NADP(+)  (intracellular)
   Genes: MetaCyc_GJ9L_4356_MONOMER or MetaCyc_GJ9L_5921_MONOMER

191. MNXR23868_i, EC 1.1.1.100
   H(+) + NADPH + a 3-oxo-octanoyl-[acp] ⇌ a (R)-3-hydroxyoctanoyl-[acp] + NADP(+)  (intracellular)
   Genes: MetaCyc_GJ9L_1447_MONOMER or MetaCyc_GJ9L_1779_MONOMER or MetaCyc_GJ9L_3230_MONOMER or MetaCyc_GJ9L_4087_MONOMER or MetaCyc_GJ9L_5398_MONOMER or MetaCyc_GJ9L_6101_MONOMER

192. MNXR20007_i, EC 4.2.1.59
   H2O + a trans oct-2-enoyl-[acp] ⇌ a (R)-3-hydroxyoctanoyl-[acp]  (intracellular)

193. MNXR23871_i, EC 1.1.1.100
   H(+) + NADPH + a 3-oxo-decanoyl-[acp] ⇌ NADP(+) + an (R)-3-hydroxydecanoyl-[acp]  (intracellular)
   Genes: MetaCyc_GJ9L_1447_MONOMER or MetaCyc_GJ9L_1779_MONOMER or MetaCyc_GJ9L_3230_MONOMER or MetaCyc_GJ9L_4087_MONOMER or MetaCyc_GJ9L_5398_MONOMER or MetaCyc_GJ9L_6101_MONOMER

194. MNXR20342_i, EC 4.2.1.59
   H2O + a trans-Δ2-decenoyl-[acp] ⇌ an (R)-3-hydroxydecanoyl-[acp]  (intracellular)

195. RXN3O-5293
   a stearoyl-[acp] + NADP(+) ⇌ a trans-octadec-2-enoyl-[acp] + NADPH + H(+)  (intracellular)
   Genes: MetaCyc_GJ9L_1455_MONOMER or MetaCyc_GJ9L_4233_MONOMER or MetaCyc_GJ9L_5488_MONOMER or MetaCyc_GJ9L_5524_MONOMER or MetaCyc_GJ9L_5796_MONOMER or MetaCyc_GJ9L_5982_MONOMER

196. MNXR23934_i, EC 1.3.1.9
   H(+) + NADH(2-) + a trans-octadec-2-enoyl-[acp] ⇌ a stearoyl-[acp] + NAD(+)  (intracellular)

197. RXN3O-5304
   a stearoyl-[acp] + CoA ⇌ stearoyl-CoA(4-) + holo-[acyl-carrier protein]  (intracellular)
   Genes: MetaCyc_GJ9L_1455_MONOMER or MetaCyc_GJ9L_4233_MONOMER or MetaCyc_GJ9L_5488_MONOMER or MetaCyc_GJ9L_5524_MONOMER or MetaCyc_GJ9L_5796_MONOMER or MetaCyc_GJ9L_5982_MONOMER

198. MNXR64009_i, EC 2.3.1.41
   a cis-delta17-C36:1-[acp] + a malonyl-[acp] ⇌ a cis-delta19-3-oxo-C38:1-[acp] + CO(2) + holo-[acyl-carrier protein]  (intracellular)
   Genes: MetaCyc_GJ9L_6872_MONOMER or MetaCyc_GJ9L_943_MONOMER or MetaCyc_GJ9L_944_MONOMER or MetaCyc_GJ9L_1841_MONOMER or MetaCyc_GJ9L_2199_MONOMER or MetaCyc_GJ9L_4357_MONOMER or MetaCyc_GJ9L_4572_MONOMER or MetaCyc_GJ9L_6238_MONOMER or MetaCyc_GJ9L_6677_MONOMER

199. MNXR64012_i, EC 1.1.1.100
   H(+) + a cis-delta19-3-oxo-C38:1-[acp] + NADPH ⇌ a cis-delta19-3-hydroxyC38:1-[acp] + NADP(+)  (intracellular)
   Genes: MetaCyc_GJ9L_1447_MONOMER or MetaCyc_GJ9L_1779_MONOMER or MetaCyc_GJ9L_3230_MONOMER or MetaCyc_GJ9L_4087_MONOMER or MetaCyc_GJ9L_5398_MONOMER or MetaCyc_GJ9L_6101_MONOMER

200. MNXR23861_i, EC 1.1.1.100
   H(+) + NADPH + an acetoacetyl-[acp] ⇌ NADP(+) + a (R)-3-hydroxybutanoyl-[acp]  (intracellular)
   Genes: MetaCyc_GJ9L_1447_MONOMER or MetaCyc_GJ9L_1779_MONOMER or MetaCyc_GJ9L_3230_MONOMER or MetaCyc_GJ9L_4087_MONOMER or MetaCyc_GJ9L_5398_MONOMER or MetaCyc_GJ9L_6101_MONOMER or MetaCyc_GJ9L_830_MONOMER or MetaCyc_GJ9L_1455_MONOMER or MetaCyc_GJ9L_4233_MONOMER or MetaCyc_GJ9L_5160_MONOMER or MetaCyc_GJ9L_5488_MONOMER or MetaCyc_GJ9L_5524_MONOMER or MetaCyc_GJ9L_5796_MONOMER or MetaCyc_GJ9L_5982_MONOMER

201. MNXR20006_i, EC 4.2.1.59
   H2O + a crotonyl-[acp] ⇌ a (R)-3-hydroxybutanoyl-[acp]  (intracellular)
   Genes: MetaCyc_GJ9L_1455_MONOMER or MetaCyc_GJ9L_4233_MONOMER or MetaCyc_GJ9L_5488_MONOMER or MetaCyc_GJ9L_5524_MONOMER or MetaCyc_GJ9L_5796_MONOMER or MetaCyc_GJ9L_5982_MONOMER

202. MNXR62131_i, EC 2.3.1.184
   H(+) + 5'-S-methyl-5'-thioadenosine + HAI-1 + holo-[acyl-carrier protein] ⇌ S-adenosyl-L-methionine + a (R)-3-hydroxybutanoyl-[acp]  (intracellular)

203. MNXR62126_i, EC 2.3.1.184
   H(+) + 5'-S-methyl-5'-thioadenosine + AAI + holo-[acyl-carrier protein] ⇌ S-adenosyl-L-methionine + a 3-oxo-octanoyl-[acp]  (intracellular)
   Genes: MetaCyc_GJ9L_7160_MONOMER or MetaCyc_GJ9L_4412_MONOMER

204. MNXR63793_i, EC 2.3.1.41
   H(+) + a hexanoyl-[acp] + malonyl-CoA ⇌ CoA + CO(2) + a 3-oxo-octanoyl-[acp]  (intracellular)
   Genes: MetaCyc_GJ9L_4779_MONOMER or MetaCyc_GJ9L_6872_MONOMER or MetaCyc_GJ9L_943_MONOMER or MetaCyc_GJ9L_944_MONOMER or MetaCyc_GJ9L_1455_MONOMER or MetaCyc_GJ9L_1841_MONOMER or MetaCyc_GJ9L_2199_MONOMER or MetaCyc_GJ9L_4233_MONOMER or MetaCyc_GJ9L_4357_MONOMER or MetaCyc_GJ9L_4572_MONOMER or MetaCyc_GJ9L_5488_MONOMER or MetaCyc_GJ9L_5524_MONOMER or MetaCyc_GJ9L_5796_MONOMER or MetaCyc_GJ9L_5982_MONOMER or MetaCyc_GJ9L_6238_MONOMER or MetaCyc_GJ9L_6677_MONOMER

205. MNXR37881_i, EC 2.3.1.41
   CO(2) + a 3-oxo-octanoyl-[acp] + holo-[acyl-carrier protein] ⇌ a malonyl-[acp] + a hexanoyl-[acp]  (intracellular)

206. MNXR64020_i, EC 2.3.1.41
   a cis-delta11-3-oxo-C30:1-[acp] + CO(2) + holo-[acyl-carrier protein] ⇌ a cis-delta9-C28:1-[acp] + a malonyl-[acp]  (intracellular)
   Genes: MetaCyc_GJ9L_6872_MONOMER or MetaCyc_GJ9L_943_MONOMER or MetaCyc_GJ9L_944_MONOMER or MetaCyc_GJ9L_1841_MONOMER or MetaCyc_GJ9L_2199_MONOMER or MetaCyc_GJ9L_4357_MONOMER or MetaCyc_GJ9L_4572_MONOMER or MetaCyc_GJ9L_6238_MONOMER or MetaCyc_GJ9L_6677_MONOMER

207. MNXR64045_i, EC 2.3.1.41
   a cis-delta5-C24:1-[acp] + a malonyl-[acp] ⇌ a cis-delta7-3-oxo-C26:1-[acp] + CO(2) + holo-[acyl-carrier protein]  (intracellular)
   Genes: MetaCyc_GJ9L_6872_MONOMER or MetaCyc_GJ9L_943_MONOMER or MetaCyc_GJ9L_944_MONOMER or MetaCyc_GJ9L_1841_MONOMER or MetaCyc_GJ9L_2199_MONOMER or MetaCyc_GJ9L_4357_MONOMER or MetaCyc_GJ9L_4572_MONOMER or MetaCyc_GJ9L_6238_MONOMER or MetaCyc_GJ9L_6677_MONOMER

208. MNXR64052_i, EC 1.1.1.100
   H(+) + a cis-delta7-3-oxo-C26:1-[acp] + NADPH ⇌ a cis-delta7-3-hydroxyC26:1-[acp] + NADP(+)  (intracellular)
   Genes: MetaCyc_GJ9L_1447_MONOMER or MetaCyc_GJ9L_1779_MONOMER or MetaCyc_GJ9L_3230_MONOMER or MetaCyc_GJ9L_4087_MONOMER or MetaCyc_GJ9L_5398_MONOMER or MetaCyc_GJ9L_6101_MONOMER

209. MNXR23864_i, EC 1.1.1.100
   H(+) + NADPH + a 3-oxo-hexanoyl-[acp] ⇌ an (R)-3-hydroxyhexanoyl-[acp] + NADP(+)  (intracellular)
   Genes: MetaCyc_GJ9L_1447_MONOMER or MetaCyc_GJ9L_1779_MONOMER or MetaCyc_GJ9L_3230_MONOMER or MetaCyc_GJ9L_4087_MONOMER or MetaCyc_GJ9L_5398_MONOMER or MetaCyc_GJ9L_6101_MONOMER

210. MNXR23865_i, EC 4.2.1.59
   H2O + a trans hex-2-enoyl-[acp] ⇌ an (R)-3-hydroxyhexanoyl-[acp]  (intracellular)
   Genes: MetaCyc_GJ9L_1455_MONOMER or MetaCyc_GJ9L_4233_MONOMER or MetaCyc_GJ9L_5488_MONOMER or MetaCyc_GJ9L_5524_MONOMER or MetaCyc_GJ9L_5796_MONOMER or MetaCyc_GJ9L_5982_MONOMER

211. MNXR23883_i, EC 1.3.1.39
   H(+) + NADPH + a trans hexadecenoyl-[acp] ⇌ a palmitoyl-[acp] + NADP(+)  (intracellular)
   Genes: MetaCyc_GJ9L_1455_MONOMER or MetaCyc_GJ9L_4233_MONOMER or MetaCyc_GJ9L_5488_MONOMER or MetaCyc_GJ9L_5524_MONOMER or MetaCyc_GJ9L_5796_MONOMER or MetaCyc_GJ9L_5982_MONOMER

212. MNXR38007_i, EC 2.3.1.51
   1-palmitoyl-sn-glycerol 3-phosphate + a palmitoyl-[acp] ⇌ dipalmitoyl phosphatidate + holo-[acyl-carrier protein]  (intracellular)

213. MNXR64034_i, EC 2.3.1.41
   a cis-delta11-C30:1-[acp] + a malonyl-[acp] ⇌ a cis-delta13-3-oxo-C32:1-[acp] + CO(2) + holo-[acyl-carrier protein]  (intracellular)
   Genes: MetaCyc_GJ9L_6872_MONOMER or MetaCyc_GJ9L_943_MONOMER or MetaCyc_GJ9L_944_MONOMER or MetaCyc_GJ9L_1841_MONOMER or MetaCyc_GJ9L_2199_MONOMER or MetaCyc_GJ9L_4357_MONOMER or MetaCyc_GJ9L_4572_MONOMER or MetaCyc_GJ9L_6238_MONOMER or MetaCyc_GJ9L_6677_MONOMER

214. MNXR64039_i, EC 1.1.1.100
   H(+) + a cis-delta13-3-oxo-C32:1-[acp] + NADPH ⇌ a cis-delta13-3-hydroxyC32:1-[acp] + NADP(+)  (intracellular)
   Genes: MetaCyc_GJ9L_1447_MONOMER or MetaCyc_GJ9L_1779_MONOMER or MetaCyc_GJ9L_3230_MONOMER or MetaCyc_GJ9L_4087_MONOMER or MetaCyc_GJ9L_5398_MONOMER or MetaCyc_GJ9L_6101_MONOMER

215. MNXR62742_i, EC 1.1.1.100
   H(+) + NADPH + a 3-oxo-docosapentaenoyl [acp] ⇌ NADP(+) + 3R-hydroxy-docosapentaenoyl [acp]  (intracellular)
   Genes: MetaCyc_GJ9L_1447_MONOMER or MetaCyc_GJ9L_1779_MONOMER or MetaCyc_GJ9L_3230_MONOMER or MetaCyc_GJ9L_4087_MONOMER or MetaCyc_GJ9L_5398_MONOMER or MetaCyc_GJ9L_6101_MONOMER

216. MNXR23876_i, EC 1.3.1.39
   H(+) + NADPH + a trans dodec-2-enoyl-[acp] ⇌ NADP(+) + a dodecanoyl-[acp]  (intracellular)
   Genes: MetaCyc_GJ9L_1455_MONOMER or MetaCyc_GJ9L_4233_MONOMER or MetaCyc_GJ9L_5488_MONOMER or MetaCyc_GJ9L_5524_MONOMER or MetaCyc_GJ9L_5796_MONOMER or MetaCyc_GJ9L_5982_MONOMER

217. MNXR37884_i, EC 2.3.1.41
   CO(2) + a 3-oxo-myristoyl-[acp] + holo-[acyl-carrier protein] ⇌ a dodecanoyl-[acp] + a malonyl-[acp]  (intracellular)

218. MNXR64047_i, EC 2.3.1.41
   a cis-delta13-C32:1-[acp] + a malonyl-[acp] ⇌ a cis-delta15-3-oxo-C34:1-[acp] + CO(2) + holo-[acyl-carrier protein]  (intracellular)
   Genes: MetaCyc_GJ9L_6872_MONOMER or MetaCyc_GJ9L_943_MONOMER or MetaCyc_GJ9L_944_MONOMER or MetaCyc_GJ9L_1841_MONOMER or MetaCyc_GJ9L_2199_MONOMER or MetaCyc_GJ9L_4357_MONOMER or MetaCyc_GJ9L_4572_MONOMER or MetaCyc_GJ9L_6238_MONOMER or MetaCyc_GJ9L_6677_MONOMER